urea cycle in Flavonifractor plautii
Subsystem of YL31 (AGStecher/OMM12-Resource), a genome-scale metabolic model of Flavonifractor plautii. It holds 5 reactions and 6 genes.

1. Carbon-dioxide:ammonia ligase (ADP-forming,carbamate-phosphorylating) (rxn00113_c0), EC 6.3.4.16, 2.7.2.5
   H2O + CO2 + NH3 + 2 ATP -> Phosphate + 3 H+ + 2 ADP + Carbamoylphosphate  (cytosol)
   Genes: QQR06374_1
   KEGG R00149; MetaNetX MNXR96884

2. Carbamoyl-phosphate:L-ornithine carbamoyltransferase (rxn01019_c0), EC 2.1.3.3
   Carbamoylphosphate + Ornithine -> Phosphate + H+ + Citrulline  (cytosol)
   Genes: QQR05563_1
   KEGG R01398; MetaNetX MNXR102137

3. L-Citrulline:L-aspartate ligase (AMP-forming) (rxn01434_c0), EC 6.3.4.5
   ATP + L-Aspartate + Citrulline -> PPi + 2 H+ + AMP + L-Argininosuccinate  (cytosol)
   Genes: QQR05557_1
   MetaNetX MNXR95949

4. 2-(Nomega-L-arginino)succinate arginine-lyase (fumarate-forming) (rxn00802_c0), EC 4.3.2.1
   L-Argininosuccinate <-> Fumarate + L-Arginine  (cytosol)
   Genes: QQR04697_1 or QQR05558_1
   MetaNetX MNXR95948

5. L-Arginine amidinohydrolase (rxn00394_c0), EC 3.5.3.1
   H2O + L-Arginine -> Ornithine + Urea  (cytosol)
   Genes: QQR04786_1
   KEGG R00551; MetaNetX MNXR95945